Arginine and proline metabolism in Staphylococcus aureus M0513
Subsystem of AGORA2 Staphylococcus aureus M0513, a genome-scale metabolic model of Staphylococcus aureus M0513, version 2.01. It holds 22 reactions and 25 genes.

1. 5-deoxyadenosine nuclosidase
   5-Deoxyadenosine + H2O -> 5-deoxyribose + Adenine  (cytosol)

2. acetylornithine transaminase, EC 2.6.1.11
   N(2)-acetyl-L-ornithine + 2-Oxoglutarate <-> 2-acetamido-5-oxopentanoate + L-glutamate  (cytosol)
   Genes: 1158534.3.1513_7.peg

3. ornithine transacetylase, EC 2.3.1.35
   N(2)-acetyl-L-ornithine + L-glutamate <-> N-acetyl-L-glutamate(2-) + Ornithine  (cytosol)
   Genes: 1158534.3.2396_17.peg

4. acetylglutamate kinase, EC 2.7.2.8
   N-acetyl-L-glutamate(2-) + ATP -> N-acetyl-L-gamma-glutamyl phosphate(3-) + ADP  (cytosol)
   Genes: 1158534.3.1514_19_1.peg

5. ornithine transaminase, EC 2.6.1.13
   2-Oxoglutarate + Ornithine -> L-Glutamate 5-semialdehyde + L-glutamate  (cytosol)
   Genes: UIG_RS11620

6. Adenosylmethionine Decarboxylase, EC 4.1.1.50
   S-Adenosyl-L-methionine + H+ -> S-Adenosylmethioninamine + CO2  (cytosol)

7. allophanate hydrolase, EC 3.5.1.54
   Allophanate + H2O + 3 H+ -> 2 CO2 + 2 Ammonium  (cytosol)
   Genes: (UIG_RS04470 or UIG_RS08865) and (UIG_RS08870 or UIG_RS04465)

8. amidase, EC 3.5.1.4
   4-Guanidinobutanamide + H2O -> 4-Guanidinobutanoate + Ammonium  (cytosol)
   Genes: UIG_RS15775

9. amidase, EC 3.5.1.4
   H2O + 2-Phenylacetamide -> Ammonium + phenylacetate  (cytosol)
   Genes: UIG_RS15775

10. amidase, EC 3.5.1.4
   Acetamide + H2O -> Acetate + Ammonium  (cytosol)
   Genes: UIG_RS15775

11. amidase, EC 3.5.1.4
   Acrylamide + H2O -> acrylate + Ammonium  (cytosol)
   Genes: UIG_RS15775

12. Arginine deiminase, EC 3.5.3.6
   L-arginine + H2O -> L-citrulline + Ammonium  (cytosol)
   Genes: UIG_RS12845

13. Carbamate kinase, EC 2.7.2.2
   ATP + CO2 + Ammonium <-> ADP + Carbamoyl phosphate + 2 H+  (cytosol)
   Genes: UIG_RS07060 or UIG_RS12860

14. L-Erythro-4-Hydroxyglutamate:2-Oxoglutarate Aminotransferase, EC 2.6.1.1
   2-Oxoglutarate + erythro-4-hydroxy-L-glutamate(1-) -> 4-hydroxy-2-oxoglutarate(2-) + L-glutamate  (cytosol)
   Genes: UIG_RS13430 or UIG_RS16255

15. methylthioadenosine nucleosidase, EC 3.2.2.16
   5-Methylthioadenosine + H2O -> 5-Methylthio-D-ribose + Adenine  (cytosol)
   Genes: UIG_RS04520 and UIG_RS04520

16. Nitric Oxide Synthase (Intermediate Forming), EC 1.14.13.39
   L-arginine + H+ + NADPH + O2 -> H2O + NADP+ + N-(omega)-Hydroxyarginine  (cytosol)
   Genes: UIG_RS16360

17. N-(omega)-Hydroxyarginine,NADPH:oxygen oxidoreductase (nitric-oxide-forming), EC 1.14.13.165
   NADPH + 2 N-(omega)-Hydroxyarginine + 2 O2 -> 2 L-citrulline + 2 H2O + H+ + NADP+ + 2 Nitric oxide  (cytosol)
   Genes: UIG_RS16360

18. L-ProlineNADP+ 5-oxidoreductase, EC 1.5.1.2
   NADP+ + L-proline <-> 1-Pyrroline-5-carboxylate + 2 H+ + NADPH  (cytosol)
   Genes: UIG_RS04985

19. L-ProlineNAD+ 5-Oxidoreductase, EC 1.5.1.2, 1.5.99.8
   NAD+ + L-proline -> 1-Pyrroline-5-carboxylate + 2 H+ + NADH  (cytosol)
   Genes: UIG_RS04985

20. Proline Dehydrogenase, EC 1.5.-.-, 1.5.99.8
   FAD + L-proline -> 1-Pyrroline-5-carboxylate + FADH2 + H+  (cytosol)
   Genes: UIG_RS17270

21. Proline dehydrogenase (trans-4-Hydroxy-L-proline), EC 1.5.99.8
   trans-4-hydroxy-L-proline + FAD <-> L-1-Pyrroline-3-hydroxy-5-carboxylate + FADH2 + H+  (cytosol)
   Genes: UIG_RS17270

22. urease, EC 3.5.1.5
   H2O + 2 H+ + Urea -> CO2 + 2 Ammonium  (cytosol)
   Genes: (UIG_RS14480 and UIG_RS14485 and UIG_RS14490) or (UIG_RS14475 and UIG_RS14465 and UIG_RS14470 and UIG_RS14460)